# Bacterial secretion system - Prosthecochloris sp. HL-130-GSB
KEGG pathway prs03070
Organism: Prosthecochloris sp. HL-130-GSB (Prokaryotes > Bacteria > Chlorobiota > Prosthecochloris)
Derived from the reference map by orthology, which does not show that the pathway is active here.
Class: Environmental Information Processing > Membrane transport

Genes
B9H02_04285: hypothetical protein [K12340]
B9H02_07200: transporter [K12340]
B9H02_01080: transporter [K12340]
B9H02_07320: hypothetical protein [K12340]
B9H02_00060: protein translocase subunit SecD [K12257]
B9H02_00065: protein translocase subunit SecF [K03074]
B9H02_01295: preprotein translocase subunit SecE [K03073]
B9H02_07145: preprotein translocase subunit SecG [K03075]
B9H02_10165: preprotein translocase subunit SecY [K03076]
B9H02_10415: preprotein translocase subunit YajC [K03210]
B9H02_11500: protein translocase component YidC [K03217]
B9H02_01525: signal recognition particle-docking protein FtsY [K03110]
B9H02_06315: signal recognition particle protein [K03106; EC 3.6.5.4]
B9H02_02485: twin-arginine translocase TatA/TatE family subunit [K03116]
